Oxidative Phosphorylation in an organism or community that the file does not name
Subsystem of SRR9222308.asm1 (Gibbons-Lab/2021_microbiome_course_data), a genome-scale metabolic model of an organism or community that the file does not name. It holds 20 reactions and 23 genes.
The model file names no subsystems; reactions are grouped by the subsystem or pathway that their identifiers have in BiGG, VMH, KEGG or MetaCyc, so a group may be only a fragment of its pathway.

- ADP [cytosol] + 4 H+ [periplasm] + Phosphate [cytosol] <-> ATP [cytosol] + H2O [cytosol] + 3 H+ [cytosol]. ATP synthase (four protons for one ATP) (periplasm) (EC 3.6.3.14), encoded by (k79_117_14 and k79_117_15) or (k79_117_13 and k79_117_14 and k79_117_15).
- ATP [cytosol] + Calcium [extracellular space] + H2O [cytosol] -> ADP [cytosol] + Calcium [cytosol] + H+ [cytosol] + Phosphate [cytosol]. Calcium transport via ABC system (EC 3.6.3.8), encoded by k79_106_9 or k79_19_89.
- 4 H+ [cytosol] + NADH [cytosol] + Ubiquinone-8 [cytosol] -> 3 H+ [periplasm] + NAD+ [cytosol] + Ubiquinol-8 [cytosol]. NADH dehydrogenase (ubiquinone-8 & 3 protons) (periplasm) (EC 1.6.5.3), encoded by k79_74_103.
- H+ + NADH + Ubiquinone-8 -> NAD+ + Ubiquinol-8 in the cytosol. NADH dehydrogenase (ubiquinone-8 ), encoded by k79_101_173 or k79_103_78 or k79_74_103 or (k79_74_103 and k79_92_206).
- NAD+ + NADPH -> NADH + NADP+ in the cytosol. NAD transhydrogenase (EC 1.6.1.1, 1.6.1.2, 1.6.1.3), encoded by k79_77_1 or k79_92_206.
- ATP + Phosphate -> ADP + Diphosphate in the cytosol. Polyphosphate kinase, encoded by k79_106_88.
- ATP + Diphosphate -> ADP + Inorganic triphosphate in the cytosol. Polyphosphate kinase, encoded by k79_106_88.
- 2 O2 + Ubiquinol-8 -> 2 H+ + 2 Superoxide anion + Ubiquinone-8 in the cytosol. Quinol monooxygenase (Ubiquinol-8), no gene assigned.
- 2 H+ [periplasm] + NADH [cytosol] + NADP+ [cytosol] -> 2 H+ [cytosol] + NAD+ [cytosol] + NADPH [cytosol]. NAD(P) transhydrogenase (periplasm) (EC 1.6.1.1), encoded by k79_77_1.
- H+ + NADPH + Oxidized thioredoxin -> NADP+ + Reduced thioredoxin in the cytosol. Thioredoxin reductase (NADPH) (EC 1.6.4.5, 1.8.1.9), encoded by k79_101_166 or k79_28_41 or k79_68_19 or k79_85_20 or k79_96_9 or (k79_101_166 and k79_77_1) or (k79_101_166 and k79_85_20) or (k79_85_20 and k79_96_9) or (k79_101_166 and k79_70_23 and k79_85_20).
- 2 H+ [cytosol] + Menaquinol 8 [cytosol] + 0.5 O2 [cytosol] -> H2O [cytosol] + 2 H+ [periplasm] + Menaquinone 8 [cytosol]. Cytochrome oxidase bd (menaquinol-8: 2 protons) (periplasm), encoded by k79_92_194 and k79_92_195.
- H+ + Menaquinone 8 + NADH -> Menaquinol 8 + NAD+ in the cytosol. NADH dehydrogenase (menaquinone-8 & 0 protons), encoded by k79_101_173 or k79_74_103 or (k79_74_102 and k79_74_103) or (k79_74_103 and k79_92_206).
- 2 H+ [cytosol] + Menaquinol 8 [cytosol] + Nitrate [cytosol] -> H2O [cytosol] + 2 H+ [extracellular space] + Menaquinone 8 [cytosol] + Nitrite [cytosol]. Nitrate reductase (Menaquinol-8), encoded by k79_92_204.
- 4 H+ [cytosol] + Menaquinone 8 [cytosol] + NADH [cytosol] -> 3 H+ [periplasm] + Menaquinol 8 [cytosol] + NAD+ [cytosol]. NADH dehydrogenase (menaquinone-8 & 3 protons) (periplasm) (EC 1.6.5.3), encoded by k79_74_103.
- H+ + Menaquinone 8 + NADPH -> Menaquinol 8 + NADP+ in the cytosol. NADPH Quinone Reductase (Menaquinone-8), encoded by k79_74_102.
- 5 H+ + 3 NADH + Nitrite -> 2 H2O + 3 NAD+ + Ammonium in the cytosol. Nitrite Reductase (NADH) (EC 1.7.1.15, 1.7.1.4), encoded by k79_106_68 or k79_55_16.
- 2-Demethylmenaquinone 8 [cytosol] + 4 H+ [cytosol] + NADH [cytosol] -> 2-Demethylmenaquinol 8 [cytosol] + 3 H+ [periplasm] + NAD+ [cytosol]. NADH dehydrogenase (demethylmenaquinone-8 & 3 protons) (periplasm) (EC 1.6.5.3), encoded by k79_74_103.
- 2-Demethylmenaquinol 8 [cytosol] + Tetrathionate [periplasm] -> 2-Demethylmenaquinone 8 [cytosol] + 2 H+ [periplasm] + 2 Thiosulfate [periplasm]. Tetrathionate Dehydrogenase Demethylmenaquinol 8 periplasm, no gene assigned.
- 2-Demethylmenaquinone 8 + H+ + NADH -> 2-Demethylmenaquinol 8 + NAD+ in the cytosol. NADH dehydrogenase (demethylmenaquinone-8 & 0 protons), encoded by k79_101_173 or k79_74_103 or (k79_74_102 and k79_74_103) or (k79_74_103 and k79_92_206).
- 2-Demethylmenaquinol 8 [cytosol] + 2 H+ [periplasm] + Thiosulfate [periplasm] -> 2-Demethylmenaquinone 8 [cytosol] + Hydrogen sulfide [periplasm] + 2 H+ [cytosol] + Sulfite [periplasm]. Thiosulfate Dehydrogenase Demethylmenaquinol 8  periplasm, no gene assigned.